Lysine biosynthesis in Roseburia sp. CAG:471
Subsystem of 1262948.0 (lanl/friendlyNets), a genome-scale metabolic model of Roseburia sp. CAG:471. It holds 12 reactions and 9 genes.
The model file names no subsystems; reactions are grouped by the subsystem or pathway that their identifiers have in BiGG, VMH, KEGG or MetaCyc, so a group may be only a fragment of its pathway.

1. UDP-N-acetylmuramoyl-L-alanyl-D-glutamate:(L)-meso-2,6-diaminoheptanedioate gamma-ligase (ADP-forming) (rxn02011_c0), EC 6.3.2.13
   meso-2,6-Diaminopimelate + UDP-N-acetylmuramoyl-L-alanyl-D-glutamate + ATP → UDP-N-acetylmuramoyl-L-alanyl-D-gamma-glutamyl-meso-2-6-diaminopimelate + ADP + Phosphate + H+  (cytosol)
   Genes: CDD99144.1

2. UDP-N-acetylmuramoyl-L-alanyl-D-glutamyl-meso-2,6-diaminoheptanedioate:D-alanyl-D-alanine ligase(ADP-forming) (rxn03164_c0), EC 6.3.2.10, 6.3.2.15
   ATP + Ala-Ala + UDP-N-acetylmuramoyl-L-alanyl-D-gamma-glutamyl-meso-2-6-diaminopimelate → ADP + Phosphate + H+ + UDP-N-acetylmuramoyl-L-alanyl-D-glutamyl-6-carboxy-L-lysyl-D-alanyl- D-alanine  (cytosol)
   Genes: CDD99051.1

3. meso-2,6-diaminoheptanedioate:NADP+ oxidoreductase (deaminating) (rxn01991_c0), EC 1.4.1.16
   H2O + NADP + meso-2,6-Diaminopimelate ⇌ L-2-Amino-6-oxopimelate + NADPH + NH3 + H+  (cytosol)
   Genes: CDE00716.1

4. rxn03012 (rxn03012_c0), EC 3.5.99.-
   L-2-Amino-6-oxopimelate → H2O + H+ + tetrahydrodipicolinate  (cytosol)

5. 2,3,4,5-Tetrahydrodipicolinate:NADP+ oxidoreductase (rxn02929_c0), EC 1.3.1.26
   NADP + tetrahydrodipicolinate ⇌ NADPH + H+ + Dihydrodipicolinate  (cytosol)
   Genes: CDD98466.1

6. 2,3,4,5-tetrahydrodipicolinate:NADP+ 4-oxidoreductase (rxn39452_c0)
   H2O + NADP + tetrahydrodipicolinate ⇌ NADPH + H+ + (2S,4S)-4-Hydroxy-2,3,4,5-tetrahydrodipicolinate  (cytosol)
   Genes: CDD98466.1

7. L-aspartate-4-semialdehyde hydro-lyase [adding pyruvate and cyclizing; (2S,4S)-4-hydroxy-2,3,4,5-tetrahydrodipicolinate-forming] (rxn40037_c0), EC 4.3.3.7
   Pyruvate + L-Aspartate4-semialdehyde ⇌ (2S,4S)-4-Hydroxy-2,3,4,5-tetrahydrodipicolinate + H2O + H+  (cytosol)
   Genes: CDD98467.1

8. 2,3,4,5-tetrahydrodipicolinate:NAD+ 4-oxidoreductase (rxn39451_c0), EC 1.17.1.8
   H2O + NAD + tetrahydrodipicolinate ⇌ NADH + H+ + (2S,4S)-4-Hydroxy-2,3,4,5-tetrahydrodipicolinate  (cytosol)
   Genes: CDD98466.1

9. meso-2,6-diaminoheptanedioate carboxy-lyase (L-lysine-forming) (rxn00313_c0), EC 4.1.1.20
   H+ + meso-2,6-Diaminopimelate → L-Lysine + CO2  (cytosol)
   Genes: CDE02051.1

10. N-Succinyl-L-2,6-diaminoheptanedioate:2-oxoglutarate amino-transferase (rxn03087_c0), EC 2.6.1.17
   N-Succinyl-L-2,6-diaminopimelate + 2-Oxoglutarate ⇌ N-Succinyl-L-2-amino-6-oxopimelate + L-Glutamate  (cytosol)
   Genes: CDE01216.1

11. N-Succinyl-LL-2,6-diaminoheptanedioate amidohydrolase (rxn01973_c0), EC 3.5.1.18
   H2O + N-Succinyl-L-2,6-diaminopimelate ⇌ Succinate + LL-2,6-Diaminopimelate  (cytosol)
   Genes: CDE01903.1

12. LL-2,6-diaminoheptanedioate:2-oxoglutarate aminotransferase (rxn07441_c0), EC 2.6.1.83
   LL-2,6-Diaminopimelate + 2-Oxoglutarate → tetrahydrodipicolinate + H2O + L-Glutamate + H+  (cytosol)
   Genes: CDD98430.1